One subsystem of Path2Models BMID000000142827, a genome-scale metabolic model of Helicobacter pylori (strain SouthAfrica7): 1 reaction and 1 gene.
The model assigns no subsystems; reactions are grouped by the KEGG pathway of their KEGG reaction, so a group may be only a fragment of its pathway. Arrows are two-way because the pipeline did not curate directions.

reaction | equation | compartment | EC | gene rule | PMID
delta2-isopentenyl-diphosphate:tRNA isopentenyltransferase | Dimethylallyl diphosphate + polynucleotide <-> diphosphate(3-) + tRNA containing 6-isopentenyladenosine | intracellular | 2.5.1.75, 2.5.1.8 | HPSA_06645 | -

Subsystem: Zeatin biosynthesis